One subsystem of blankName (saracardoso/Metabolic_Models), a genome-scale metabolic model of Homo sapiens: 10 reactions and 13 genes.

- globotriaosylceramide + UDP-N-acetyl-D-galactosamine → globoside + H+ + UDP in the lysosome. MAR00806 (EC 2.4.1.79), encoded by B3GALNT1. Closed in the default model.
- LacCer pool + UDP-galactose → globotriaosylceramide + H+ + UDP in the cytosol. MAR00801 (EC 2.4.1.228), encoded by A4GALT. Closed in the default model.
- globotriaosylceramide + H2O → galactose + LacCer pool in the cytosol. MAR00803 (EC 3.2.1.22), encoded by GLA. Closed in the default model.
- globotriaosylceramide + UDP-N-acetyl-D-galactosamine → globoside + H+ + UDP in the cytosol. MAR00805 (EC 2.4.1.79), encoded by B3GALNT1. Closed in the default model.
- globoside + H2O → globotriaosylceramide + N-acetylgalactosamine in the cytosol. MAR00807 (EC 3.2.1.52), encoded by HEXB or HEXD or HEXA.
- globoside + UDP-galactose → galactosylgloboside + H+ + UDP in the cytosol. MAR00809 (EC 2.4.1.-), encoded by B3GALT5. Closed in the default model.
- CMP-N-acetylneuraminate + galactosylgloboside → CMP + monosialylgalactosylgloboside in the cytosol. MAR00812 (EC 2.4.99.4), encoded by ST3GAL1 or ST3GAL4 or ST3GAL2. Closed in the default model.
- monosialylgalactosylgloboside + UDP-N-acetyl-D-galactosamine → H+ + UDP + V3(NeuAc)2-Gb5Cer in the cytosol. MAR00814 (EC 2.4.99.8), encoded by ST8SIA1. Closed in the default model.
- globoside + UDP-N-acetyl-D-galactosamine → H+ + IV3GalNAca-Gb4Cer + UDP in the cytosol. MAR00810 (EC 2.4.1.88), encoded by GBGT1. Closed in the default model.
- H2O + IV3GalNAca-Gb4Cer → globoside + N-acetylgalactosamine in the cytosol. MAR00811 (EC 3.2.1.49), encoded by NAGA. Closed in the default model.

Genes: A4GALT, GLA, B3GALNT1, HEXB, HEXD, HEXA, B3GALT5, GBGT1, NAGA, ST3GAL1, ST3GAL4, ST3GAL2, ST8SIA1

Subsystem: Glycosphingolipid biosynthesis-globo series